2702.459 (emmamglass/bacterialvaginosis_interactions): Pyruvate metabolism
Organism: Gardnerella vaginalis
4 reactions and 4 genes.
The model file names no subsystems; reactions are grouped by the subsystem or pathway that their identifiers have in BiGG, VMH, KEGG or MetaCyc, so a group may be only a fragment of its pathway.
Gene identifiers with a prefix, such as vpa:VP2295, appear to be sequence matches in KEGG and can belong to other species.

1. Glyoxalase Ii (rxn33079_c), EC 3.1.2.6
   (R)-S-Lactoylglutathione + H2O <=> GSH + D-Lactate + H+  (cytosol)
   Genes: vpa:VP2295

2. NTP:pyruvate O2-phosphotransferase (rxn01667_c), EC 2.7.1.40
   NTP + Pyruvate <=> NDP + Phosphoenolpyruvate + H+  (cytosol)
   Genes: gva:HMPREF0424_0607

3. Phosphoenolpyruvate Carboxylase (rxn32421_c), EC 4.1.1.31
   H2O + CO2 + Phosphoenolpyruvate <=> Phosphate + Oxaloacetate + H+  (cytosol)
   Genes: gva:HMPREF0424_0018

4. Pyruvate Formate Lyase (rxn34258_c), EC 2.3.1.54
   CoA + Pyruvate <=> Acetyl-CoA + Formate  (cytosol)
   Genes: gvg:HMPREF0421_20633

Genes: vpa:VP2295, gva:HMPREF0424_0607, gvg:HMPREF0421_20633, gva:HMPREF0424_0018